# Microbial metabolism in diverse environments - Sphingomonas sp. So64.6b
KEGG pathway spso01120
Organism: Sphingomonas sp. So64.6b (Prokaryotes > Bacteria > Alphaproteobacteria > Sphingomonas)
The steps and any description are KEGG's general ones. This genome's genes are matched to them by orthology.
Only part of this genome's gene assignments is listed here.
Class: Pathway map

Pentose phosphate pathway, oxidative phase, glucose-6P => ribulose-5P (module M00006, complete in this genome):
(1) beta-D-Glucose 6-phosphate <=> D-Glucono-1,5-lactone 6-phosphate. beta-D-Glucose 6-phosphate + NADP+ <=> D-Glucono-1,5-lactone 6-phosphate + NADPH + H+ (R02736, EC 1.1.1.363, 1.1.1.49). Catalysed by glucose-6-phosphate 1-dehydrogenase: zwf (G4G27_07445). Alternatively: beta-D-Glucose 6-phosphate + NAD+ <=> D-Glucono-1,5-lactone 6-phosphate + NADH + H+ (R10907, EC 1.1.1.363). Catalysed by glucose-6-phosphate 1-dehydrogenase: zwf.
(2) D-Glucono-1,5-lactone 6-phosphate <=> 6-Phospho-D-gluconate. D-Glucono-1,5-lactone 6-phosphate + H2O <=> 6-Phospho-D-gluconate (R02035, EC 3.1.1.31). Catalysed by 6-phosphogluconolactonase: pgl (G4G27_07440).
(3) 6-Phospho-D-gluconate <=> D-Ribulose 5-phosphate. 6-Phospho-D-gluconate + NADP+ <=> D-Ribulose 5-phosphate + CO2 + NADPH + H+ (R01528, EC 1.1.1.44). Catalysed by 6-phosphogluconate dehydrogenase: gnd (G4G27_14660). Alternatively: 6-Phospho-D-gluconate + NAD+ <=> D-Ribulose 5-phosphate + CO2 + NADH + H+ (R10221, EC 1.1.1.343). Catalysed by 6-phosphogluconate dehydrogenase: gnd.

Pentose phosphate pathway, non-oxidative phase, fructose-6P => ribose-5P (module M00007, complete in this genome):
(1) D-Fructose 6-phosphate + D-Glyceraldehyde 3-phosphate <=> D-Erythrose 4-phosphate + D-Xylulose 5-phosphate (R01067, EC 2.2.1.1). Catalysed by transketolase: tkt (G4G27_10185), tkt (G4G27_14670).
(2) D-Erythrose 4-phosphate + D-Fructose 6-phosphate <=> Sedoheptulose 7-phosphate + D-Glyceraldehyde 3-phosphate. Sedoheptulose 7-phosphate + D-Glyceraldehyde 3-phosphate <=> D-Erythrose 4-phosphate + D-Fructose 6-phosphate (R08575, EC 2.2.1.2). Catalysed by transaldolase: tal (G4G27_14665).
(3) Sedoheptulose 7-phosphate + D-Glyceraldehyde 3-phosphate <=> D-Ribose 5-phosphate + D-Xylulose 5-phosphate (R01641, EC 2.2.1.1). Catalysed by transketolase: tkt.
(4) D-Xylulose 5-phosphate <=> D-Ribulose 5-phosphate. Reaction R01529.
(5) D-Ribulose 5-phosphate <=> D-Ribose 5-phosphate. D-Ribose 5-phosphate <=> D-Ribulose 5-phosphate (R01056, EC 5.3.1.6). Catalysed by ribose 5-phosphate isomerase A: rpiA (G4G27_14675); ribose 5-phosphate isomerase B: rpiB (G4G27_20670).

CAM (Crassulacean acid metabolism), dark (module M00168, complete in this genome):
(1) Phosphoenolpyruvate + CO2 <=> Oxaloacetate. Orthophosphate + Oxaloacetate <=> H2O + Phosphoenolpyruvate + CO2 (R00345, EC 4.1.1.31). Catalysed by phosphoenolpyruvate carboxylase: ppc (G4G27_20435).
(2) Oxaloacetate <=> (S)-Malate. (S)-Malate + NAD+ <=> Oxaloacetate + NADH + H+ (R00342, EC 1.1.1.37). Catalysed by malate dehydrogenase: mdh (G4G27_02640).

Pentose phosphate pathway (Pentose phosphate cycle) (module M00004, partly present):
(1) beta-D-Glucose 6-phosphate <=> D-Glucono-1,5-lactone 6-phosphate. Reaction R02736 (zwf), as in step 1 of module M00006. Alternatively: Reaction R10907 (zwf), as in step 1 of module M00006.
(2) D-Glucono-1,5-lactone 6-phosphate <=> 6-Phospho-D-gluconate. Reaction R02035 (pgl), as in step 2 of module M00006.
(3) 6-Phospho-D-gluconate <=> D-Ribulose 5-phosphate. Reaction R01528 (gnd), as in step 3 of module M00006. Alternatively: Reaction R10221 (gnd), as in step 3 of module M00006.
(4) D-Ribulose 5-phosphate <=> D-Xylulose 5-phosphate. Reaction R01529.
(5) From the product of step 3: D-Ribulose 5-phosphate <=> D-Ribose 5-phosphate. Reaction R01056 (rpiA, rpiB), as in step 5 of module M00007.
(6) D-Ribose 5-phosphate + D-Xylulose 5-phosphate <=> Sedoheptulose 7-phosphate + D-Glyceraldehyde 3-phosphate. Reaction R01641 (tkt), as in step 3 of module M00007.
(7) Sedoheptulose 7-phosphate + D-Glyceraldehyde 3-phosphate <=> D-Erythrose 4-phosphate + D-Fructose 6-phosphate. Reaction R08575 (tal), as in step 2 of module M00007.
(8) D-Erythrose 4-phosphate + D-Xylulose 5-phosphate <=> D-Fructose 6-phosphate + D-Glyceraldehyde 3-phosphate. Reaction R01067 (tkt), as in step 1 of module M00007.
(9) D-Fructose 6-phosphate <=> alpha-D-Glucose 6-phosphate. alpha-D-Glucose 6-phosphate <=> D-Fructose 6-phosphate (R13199, EC 5.3.1.9). Catalysed by glucose-6-phosphate isomerase: pgi (G4G27_00415).
(10) alpha-D-Glucose 6-phosphate <=> beta-D-Glucose 6-phosphate (R02739, EC 5.3.1.9). Catalysed by glucose-6-phosphate isomerase: pgi.

Assimilatory sulfate reduction, sulfate => H2S (module M00176, partly present):
(1) Sulfate <=> Adenylyl sulfate. ATP + Sulfate <=> Diphosphate + Adenylyl sulfate (R00529, EC 2.7.7.4). Catalysed by bifunctional enzyme CysN/CysC: cysN (G4G27_06125); sulfate adenylyltransferase subunit 2: cysD (G4G27_06130).
(2) Adenylyl sulfate <=> 3'-Phosphoadenylyl sulfate. ATP + Adenylyl sulfate <=> ADP + 3'-Phosphoadenylyl sulfate (R00509, EC 2.7.1.25). Catalysed by bifunctional enzyme CysN/CysC: cysN.
(3) 3'-Phosphoadenylyl sulfate <=> Sulfite. Thioredoxin + 3'-Phosphoadenylyl sulfate <=> Thioredoxin disulfide + Sulfite + Adenosine 3',5'-bisphosphate (R02021, EC 1.8.4.8). Catalysed by phosphoadenosine phosphosulfate reductase: G4G27_05235.
(4) Sulfite <=> Hydrogen sulfide. Reaction R00858 or R00859.

Homoprotocatechuate degradation, homoprotocatechuate => 2-oxohept-3-enedioate (module M00533, partly present):
(1) 3,4-Dihydroxyphenylacetate <=> 2-Hydroxy-5-carboxymethylmuconate semialdehyde. Reaction R03303.
(2) 2-Hydroxy-5-carboxymethylmuconate semialdehyde <=> 5-Carboxymethyl-2-hydroxymuconate. 2-Hydroxy-5-carboxymethylmuconate semialdehyde + NAD+ + H2O <=> 5-Carboxymethyl-2-hydroxymuconate + NADH + H+ (R04418, EC 1.2.1.60). Catalysed by 5-carboxymethyl-2-hydroxymuconic-semialdehyde dehydrogenase: hpaE (G4G27_17045).
(3) 5-Carboxymethyl-2-hydroxymuconate <=> 5-Carboxy-2-oxohept-3-enedioate. Reaction R04379.
(4) 5-Carboxy-2-oxohept-3-enedioate <=> 2-Hydroxyhepta-2,4-dienedioate. 5-Carboxy-2-oxohept-3-enedioate <=> 2-Hydroxyhepta-2,4-dienedioate + CO2 (R04380, EC 4.1.1.68). Catalysed by 5-oxopent-3-ene-1,2,5-tricarboxylate decarboxylase / 2-hydroxyhepta-2,4-diene-1,7-dioate isomerase: G4G27_17050.
(5) 2-Hydroxyhepta-2,4-dienedioate <=> 2-Oxohept-3-enedioate. 2-Oxohept-3-enedioate <=> 2-Hydroxyhepta-2,4-dienedioate (R04134, EC 5.3.3.-). Catalysed by 5-oxopent-3-ene-1,2,5-tricarboxylate decarboxylase / 2-hydroxyhepta-2,4-diene-1,7-dioate isomerase: G4G27_17050.

Further reactions:
  Acetyl-CoA <=> Malonyl-CoA. ATP + Acetyl-CoA + HCO3- <=> ADP + Orthophosphate + Malonyl-CoA (R00742, EC 6.4.1.2). Catalysed by acetyl-CoA carboxylase, biotin carboxylase subunit: accC (G4G27_12170); acetyl-CoA carboxylase biotin carboxyl carrier protein: accB (G4G27_12165).
  (R)-Methylmalonyl-CoA <=> Succinyl-CoA (R00833, EC 5.4.99.2). Catalysed by methylmalonyl-CoA mutase: scpA (G4G27_01135).
  Succinate <=> Fumarate. Quinone + Succinate <=> Hydroquinone + Fumarate (R02164, EC 1.3.5.1). Catalysed by succinate dehydrogenase membrane anchor subunit: sdhD (G4G27_02575).
  Fumarate <=> (S)-Malate. (S)-Malate <=> Fumarate + H2O (R01082, EC 4.2.1.2). Catalysed by fumarate hydratase, class II: fumC (G4G27_14530).
  Acetoacetyl-CoA <=> Acetyl-CoA. 2 Acetyl-CoA <=> CoA + Acetoacetyl-CoA (R00238, EC 2.3.1.16). Catalysed by acetyl-CoA acyltransferase: G4G27_04545.
  Succinate <=> Succinyl-CoA. ATP + Succinate + CoA <=> ADP + Orthophosphate + Succinyl-CoA (R00405, EC 6.2.1.5). Catalysed by succinyl-CoA synthetase alpha subunit: sucD (G4G27_02645); succinyl-CoA synthetase beta subunit: sucC (G4G27_18795).
  2-Oxoglutarate <=> Isocitrate. Isocitrate + NADP+ <=> 2-Oxoglutarate + CO2 + NADPH + H+ (R00267, EC 1.1.1.42). Catalysed by isocitrate dehydrogenase: G4G27_07745.
  Isocitrate <=> Oxalosuccinate. Isocitrate + NADP+ <=> Oxalosuccinate + NADPH + H+ (R01899, EC 1.1.1.42). Catalysed by isocitrate dehydrogenase: G4G27_07745.
  Oxalosuccinate <=> 2-Oxoglutarate. Oxalosuccinate <=> 2-Oxoglutarate + CO2 (R00268, EC 1.1.1.42). Catalysed by isocitrate dehydrogenase: G4G27_07745.
  2-Oxoglutarate <=> L-Glutamate. L-Glutamate + NADP+ + H2O <=> 2-Oxoglutarate + Ammonia + NADPH + H+ (R00248, EC 1.4.1.13). Catalysed by glutamate synthase (NADPH) large chain: gltB (G4G27_16490).
  3-Phospho-D-glyceroyl phosphate <=> D-Glyceraldehyde 3-phosphate. D-Glyceraldehyde 3-phosphate + Orthophosphate + NAD+ <=> 3-Phospho-D-glyceroyl phosphate + NADH + H+ (R01061, EC 1.2.1.12). Catalysed by glyceraldehyde 3-phosphate dehydrogenase (phosphorylating): gap (G4G27_10180).
  D-Fructose 1,6-bisphosphate <=> D-Fructose 6-phosphate. D-Fructose 1,6-bisphosphate + H2O <=> D-Fructose 6-phosphate + Orthophosphate (R00762, EC 3.1.3.11). Catalysed by fructose-1,6-bisphosphatase II / sedoheptulose-1,7-bisphosphatase: glpX (G4G27_14220).
  Sedoheptulose 1,7-bisphosphate <=> Sedoheptulose 7-phosphate. Sedoheptulose 1,7-bisphosphate + H2O <=> Sedoheptulose 7-phosphate + Orthophosphate (R01845, EC 3.1.3.11, 3.1.3.37). Catalysed by fructose-1,6-bisphosphatase II / sedoheptulose-1,7-bisphosphatase: glpX.
  2-Phospho-D-glycerate <=> Phosphoenolpyruvate. 2-Phospho-D-glycerate <=> Phosphoenolpyruvate + H2O (R00658, EC 4.2.1.11). Catalysed by enolase 1/2/3: eno (G4G27_09715).
  trans-Cinnamate <=> cis-3-(3-Carboxyethenyl)-3,5-cyclohexadiene-1,2-diol. trans-Cinnamate + Oxygen + NADH + H+ <=> cis-3-(3-Carboxyethenyl)-3,5-cyclohexadiene-1,2-diol + NAD+ (R06783, EC 1.14.12.19). Catalysed by 3-phenylpropionate/trans-cinnamate dioxygenase ferredoxin reductase component: G4G27_11845.
  3-Oxoadipyl-CoA <=> Succinyl-CoA. Succinyl-CoA + Acetyl-CoA <=> CoA + 3-Oxoadipyl-CoA (R00829, EC 2.3.1.16). Catalysed by acetyl-CoA acyltransferase: G4G27_04545.
  Acetate <=> Acetyl-CoA. ATP + Acetate + CoA <=> AMP + Diphosphate + Acetyl-CoA (R00235, EC 6.2.1.1). Catalysed by acetyl-CoA synthetase: acs (G4G27_01060).
  10-Formyltetrahydrofolate <=> 5,10-Methenyltetrahydrofolate. 5,10-Methenyltetrahydrofolate + H2O <=> 10-Formyltetrahydrofolate + H+ (R01655, EC 3.5.4.9). Catalysed by methylenetetrahydrofolate dehydrogenase (NADP+) / methenyltetrahydrofolate cyclohydrolase: folD (G4G27_09475), folD (G4G27_20280), folD (G4G27_21945).
  5,10-Methenyltetrahydrofolate <=> 5,10-Methylenetetrahydrofolate. 5,10-Methylenetetrahydrofolate + NADP+ <=> 5,10-Methenyltetrahydrofolate + NADPH (R01220, EC 1.5.1.5). Catalysed by methylenetetrahydrofolate dehydrogenase (NADP+) / methenyltetrahydrofolate cyclohydrolase: folD.
  (2R)-3-Sulfolactate <=> 3-Sulfopyruvate. (2R)-3-Sulfolactate + NAD+ <=> 3-Sulfopyruvate + NADH + H+ (R07136, EC 1.1.1.37). Catalysed by malate dehydrogenase: mdh.
  2-Dehydro-3-deoxy-6-phospho-D-gluconate <=> Pyruvate + D-Glyceraldehyde 3-phosphate. 2-Dehydro-3-deoxy-6-phospho-D-gluconate <=> D-Glyceraldehyde 3-phosphate + Pyruvate (R05605, EC 4.1.2.14). Catalysed by 2-dehydro-3-deoxyphosphogluconate aldolase / (4S)-4-hydroxy-2-oxoglutarate aldolase: eda (G4G27_07425).
  Oxaloacetate <=> Phosphoenolpyruvate. ATP + Oxaloacetate <=> ADP + Phosphoenolpyruvate + CO2 (R00341, EC 4.1.1.49). Catalysed by phosphoenolpyruvate carboxykinase (ATP): G4G27_06925, G4G27_08140.
  3-(Methylthio)acryloyl-CoA <=> Methanethiol + Acetaldehyde. 3-(Methylthio)acryloyl-CoA + 2 H2O <=> Acetaldehyde + Methanethiol + CoA + CO2 (R10936, EC 4.2.1.155). Catalysed by (methylthio)acryloyl-CoA hydratase: G4G27_23095.
  Pyruvate <=> Phosphoenolpyruvate. ATP + Pyruvate <=> ADP + Phosphoenolpyruvate (R00200, EC 2.7.1.40). Catalysed by pyruvate kinase: pyk (G4G27_17790).
  Pyruvate <=> Acetyl-CoA. Pyruvate + CoA + NAD+ <=> Acetyl-CoA + CO2 + NADH + H+ (R00209, EC 1.2.1.104). Catalysed by pyruvate dehydrogenase E1 component subunit alpha: pdhA (G4G27_06380); dihydrolipoyl dehydrogenase: lpdA (G4G27_02660), lpdA (G4G27_10610).
  L-Glutamate <=> L-Glutamine. 2 L-Glutamate + NADP+ <=> L-Glutamine + 2-Oxoglutarate + NADPH + H+ (R00114, EC 1.4.1.13). Catalysed by glutamate synthase (NADPH) large chain: gltB.
  2-Oxoglutarate <=> Succinyl-CoA. 2-Oxoglutarate + CoA + NAD+ <=> Succinyl-CoA + CO2 + NADH + H+ (R08549, EC 1.2.1.105). Catalysed by dihydrolipoyl dehydrogenase: lpdA; 2-oxoglutarate dehydrogenase E2 component (dihydrolipoamide succinyltransferase): odhB (G4G27_02655).
  5-Aminolevulinate <=> Porphobilinogen. 2 5-Aminolevulinate <=> Porphobilinogen + 2 H2O (R00036, EC 4.2.1.24). Catalysed by porphobilinogen synthase: hemB (G4G27_06080).
  Porphobilinogen <=> Hydroxymethylbilane. 4 Porphobilinogen + H2O <=> Hydroxymethylbilane + 4 Ammonia (R00084, EC 2.5.1.61). Catalysed by hydroxymethylbilane synthase: hemC (G4G27_19305).
  Uroporphyrinogen III <=> Precorrin 2. 2 S-Adenosyl-L-methionine + Uroporphyrinogen III <=> 2 S-Adenosyl-L-homocysteine + Precorrin 2 (R03194, EC 2.1.1.107). Catalysed by uroporphyrin-III C-methyltransferase: cobA (G4G27_02285).
  2-Phospho-D-glycerate <=> 3-Phospho-D-glycerate (R01518, EC 5.4.2.11). Catalysed by 2,3-bisphosphoglycerate-dependent phosphoglycerate mutase: gpmA (G4G27_17815).
  alpha-D-Glucose 6-phosphate <=> beta-D-Fructose 6-phosphate (R02740, EC 5.3.1.9). Catalysed by glucose-6-phosphate isomerase: pgi.
  4-Maleylacetoacetate <=> 4-Fumarylacetoacetate (R03181, EC 5.2.1.2). Catalysed by maleylacetoacetate isomerase: maiA (G4G27_19920).
  3,4-Dihydroxybenzoate <=> 4-Carboxy-2-hydroxymuconate semialdehyde. 3,4-Dihydroxybenzoate + Oxygen <=> 4-Carboxy-2-hydroxymuconate semialdehyde (R01632, EC 1.13.11.8). Catalysed by protocatechuate 4,5-dioxygenase, alpha chain: ligA (G4G27_09390), ligA (G4G27_09420).
  Formate <=> CO2. Formate + NAD+ <=> H+ + CO2 + NADH (R00519, EC 1.17.1.9). Catalysed by formate dehydrogenase major subunit: fdhF (G4G27_16040).
  S-Formylglutathione <=> Formate. S-Formylglutathione + H2O <=> Formate + Glutathione (R00527, EC 3.1.2.12). Catalysed by S-formylglutathione hydrolase: fghA (G4G27_11850).
  2-Dehydro-3-deoxy-D-gluconate <=> (4S)-4,6-Dihydroxy-2,5-dioxohexanoate. 2-Dehydro-3-deoxy-D-gluconate + NAD+ <=> (4S)-4,6-Dihydroxy-2,5-dioxohexanoate + NADH + H+ (R01542, EC 1.1.1.127). Catalysed by 2-dehydro-3-deoxy-D-gluconate 5-dehydrogenase: kduD (G4G27_01230).
  2-Oxohept-3-enedioate <=> 2,4-Dihydroxyhept-2-enedioate. 2-Oxohept-3-enedioate + H2O <=> 2,4-Dihydroxyhept-2-enedioate (R04132, EC 4.2.1.-). Catalysed by 2-oxo-hept-3-ene-1,7-dioate hydratase: hpaH (G4G27_17075).
  3-Oxopimeloyl-CoA <=> Glutaryl-CoA. 3-Oxopimeloyl-CoA + CoA <=> Glutaryl-CoA + Acetyl-CoA (R05586, EC 2.3.1.16). Catalysed by acetyl-CoA acyltransferase: G4G27_04545.
  Ammonia <=> L-Glutamine. ATP + L-Glutamate + Ammonia <=> ADP + Orthophosphate + L-Glutamine (R00253, EC 6.3.1.2). Catalysed by glutamine synthetase: glnA (G4G27_04685).
  Parapyruvate <=> Pyruvate. Parapyruvate <=> 2 Pyruvate (R00008, EC 4.1.3.17). Catalysed by 4-hydroxy-4-methyl-2-oxoglutarate aldolase: ligK (G4G27_09365), ligK (G4G27_23170).
  D-Glucose 1-phosphate <=> UDP-glucose. UTP + D-Glucose 1-phosphate <=> Diphosphate + UDP-glucose (R00289, EC 2.7.7.9). Catalysed by UTP--glucose-1-phosphate uridylyltransferase: galU (G4G27_10850).
  4-Carboxy-4-hydroxy-2-oxoadipate <=> Pyruvate + Oxaloacetate. 4-Carboxy-4-hydroxy-2-oxoadipate <=> Oxaloacetate + Pyruvate (R00350, EC 4.1.3.17). Catalysed by 4-hydroxy-4-methyl-2-oxoglutarate aldolase: ligK.
  O-Phospho-L-serine <=> L-Serine. O-Phospho-L-serine + H2O <=> L-Serine + Orthophosphate (R00582, EC 3.1.3.3). Catalysed by phosphoserine phosphatase: serB (G4G27_09240).
  beta-D-Glucose <=> beta-D-Glucose 6-phosphate. ATP + beta-D-Glucose <=> ADP + beta-D-Glucose 6-phosphate (R01600, EC 2.7.1.2). Catalysed by glucokinase: glk (G4G27_07430).
  alpha-D-Glucose <=> alpha-D-Glucose 6-phosphate. ATP + alpha-D-Glucose <=> ADP + alpha-D-Glucose 6-phosphate (R01786, EC 2.7.1.2). Catalysed by glucokinase: glk.
  Pyridoxamine <=> Pyridoxal. Pyridoxamine + H2O + Oxygen <=> Pyridoxal + Ammonia + Hydrogen peroxide (R01710, EC 1.4.3.5). Catalysed by pyridoxamine 5'-phosphate oxidase: pdxH (G4G27_17420).
  Pyridoxine <=> Pyridoxal. Pyridoxine + Oxygen <=> Pyridoxal + Hydrogen peroxide (R01711, EC 1.4.3.5). Catalysed by pyridoxamine 5'-phosphate oxidase: pdxH.
  L-Homoserine <=> O-Phospho-L-homoserine. ATP + L-Homoserine <=> ADP + O-Phospho-L-homoserine (R01771, EC 2.7.1.39). Catalysed by homoserine kinase type II: thrB (G4G27_12725).
  3-[(3aS,4S,7aS)-7a-Methyl-1,5-dioxo-octahydro-1H-inden-4-yl]propanoyl-CoA <=> 3-[(3aS,4S,5R,7aS)-5-Hydroxy-7a-methyl-1-oxooctahydro-1H-inden-4-yl]propanoyl-CoA (R13475, EC 1.1.-.-). Catalysed by hydroxylacyl dehydrogenase: G4G27_23575.
  L-Rhamnose <=> L-Rhamnulose (R02437, EC 5.3.1.14). Catalysed by L-rhamnose isomerase / sugar isomerase: G4G27_20775.
  LL-2,6-Diaminoheptanedioate <=> meso-2,6-Diaminoheptanedioate (R02735, EC 5.1.1.7). Catalysed by diaminopimelate epimerase: dapF (G4G27_22925).
  D-Allose 6-phosphate <=> D-Allulose 6-phosphate (R09030, EC 5.3.1.6). Catalysed by ribose 5-phosphate isomerase B: rpiB.
  7-Methyl-3-oxo-6-octenoyl-CoA <=> 5-Methylhex-4-enoyl-CoA + Acetyl-CoA. 7-Methyl-3-oxo-6-octenoyl-CoA + CoA <=> 5-Methylhex-4-enoyl-CoA + Acetyl-CoA (R08091, EC 2.3.1.16). Catalysed by acetyl-CoA acyltransferase: G4G27_04545.
  5-Methyl-3-oxo-4-hexenoyl-CoA <=> 3-Methylcrotonyl-CoA. 5-Methyl-3-oxo-4-hexenoyl-CoA + CoA <=> 3-Methylcrotonyl-CoA + Acetyl-CoA (R08095, EC 2.3.1.16). Catalysed by acetyl-CoA acyltransferase: G4G27_04545.
  2,3,4,5-Tetrahydrodipicolinate <=> N-Succinyl-2-L-amino-6-oxoheptanedioate. Succinyl-CoA + 2,3,4,5-Tetrahydrodipicolinate + H2O <=> CoA + N-Succinyl-2-L-amino-6-oxoheptanedioate (R04365, EC 2.3.1.117). Catalysed by 2,3,4,5-tetrahydropyridine-2,6-dicarboxylate N-succinyltransferase: dapD (G4G27_14235).
  (1E,3E)-4-Hydroxybuta-1,3-diene-1,2,4-tricarboxylate <=> (1E)-4-Oxobut-1-ene-1,2,4-tricarboxylate. (1E)-4-Oxobut-1-ene-1,2,4-tricarboxylate <=> (1E,3E)-4-Hydroxybuta-1,3-diene-1,2,4-tricarboxylate (R07839, EC 5.3.2.8). Catalysed by 4-oxalomesaconate tautomerase: G4G27_09360.
  Chloroacetic acid <=> Glycolate. Chloroacetic acid + H2O <=> Glycolate + Hydrochloric acid (R05287, EC 3.8.1.2). Catalysed by 2-haloacid dehalogenase: G4G27_13305.
  Benzoylacetyl-CoA <=> Benzoyl-CoA. Benzoylacetyl-CoA + CoA <=> Benzoyl-CoA + Acetyl-CoA (R05506, EC 2.3.1.16). Catalysed by acetyl-CoA acyltransferase: G4G27_04545.
  Phenylpropanoate <=> cis-3-(Carboxy-ethyl)-3,5-cyclo-hexadiene-1,2-diol. Phenylpropanoate + Oxygen + NADH + H+ <=> cis-3-(Carboxy-ethyl)-3,5-cyclo-hexadiene-1,2-diol + NAD+ (R06782, EC 1.14.12.19). Catalysed by 3-phenylpropionate/trans-cinnamate dioxygenase ferredoxin reductase component: G4G27_11845.
  Urea-1-carboxylate <=> CO2. Urea-1-carboxylate + H2O <=> 2 CO2 + 2 Ammonia (R00005, EC 3.5.1.54). Catalysed by allophanate hydrolase: atzF (G4G27_03610).
  3-O-Methylgallate <=> 2-Pyrone-4,6-dicarboxylate. 3-O-Methylgallate + Oxygen <=> 2-Pyrone-4,6-dicarboxylate + Methanol (R04280, EC 1.13.11.8). Catalysed by protocatechuate 4,5-dioxygenase, alpha chain: ligA.
  Gallate <=> (1E)-4-Oxobut-1-ene-1,2,4-tricarboxylate. Gallate + Oxygen <=> (1E)-4-Oxobut-1-ene-1,2,4-tricarboxylate (R09565, EC 1.13.11.8). Catalysed by protocatechuate 4,5-dioxygenase, alpha chain: ligA.
  3-O-Methylgallate <=> 4-Carboxy-2-hydroxy-6-methoxy-6-oxohexa-2,4-dienoate. 3-O-Methylgallate + Oxygen <=> 4-Carboxy-2-hydroxy-6-methoxy-6-oxohexa-2,4-dienoate (R09272, EC 1.13.11.8). Catalysed by protocatechuate 4,5-dioxygenase, alpha chain: ligA.
  3,24-Dioxocholest-4-en-26-oyl-CoA <=> 3-Oxochol-4-en-24-oyl-CoA. 3,24-Dioxocholest-4-en-26-oyl-CoA + CoA <=> 3-Oxochol-4-en-24-oyl-CoA + Propanoyl-CoA (R13467, EC 2.3.1.16). Catalysed by acetyl-CoA acyltransferase: G4G27_04545.
  3,22-Dioxochol-4-en-24-oyl-CoA <=> 3-Oxopregnene-20-carboxyl-CoA. 3,22-Dioxochol-4-en-24-oyl-CoA + CoA <=> 3-Oxopregnene-20-carboxyl-CoA + Acetyl-CoA (R13471, EC 2.3.1.16). Catalysed by acetyl-CoA acyltransferase: G4G27_04545.
  3-Oxo-4,17-pregnadiene-20-carboxyl-CoA <=> 17-Hydroxy-3-oxo-4-pregnene-20-carboxyl-CoA. 3-Oxo-4,17-pregnadiene-20-carboxyl-CoA + H2O <=> 17-Hydroxy-3-oxo-4-pregnene-20-carboxyl-CoA (R13473, EC 4.2.1.-). Catalysed by 3-oxo-4,17-pregnadiene-20-carboxyl-CoA hydratase beta subunit: G4G27_23650.
  3-[(3aS,4S,5R,7aS)-5-Hydroxy-7a-methyl-1-oxooctahydro-1H-inden-4-yl]-3-oxopropanoyl-CoA <=> (3aS,4S,5R,7aS)-5-Hydroxy-7a-methyl-1-oxooctahydro-1H-indene-4-carboxyl-CoA + Acetyl-CoA. 3-[(3aS,4S,5R,7aS)-5-Hydroxy-7a-methyl-1-oxooctahydro-1H-inden-4-yl]-3-oxopropanoyl-CoA + CoA <=> (3aS,4S,5R,7aS)-5-Hydroxy-7a-methyl-1-oxooctahydro-1H-indene-4-carboxyl-CoA + Acetyl-CoA (R13479, EC 2.3.1.16). Catalysed by acetyl-CoA acyltransferase: G4G27_04545.
  (3aS,4S,5R,7aS)-5-Hydroxy-7a-methyl-1-oxooctahydro-1H-indene-4-carboxyl-CoA <=> (7aS)-7a-Methyl-1,5-dioxo-2,3,5,6,7,7a-hexahydro-1H-indene-4-carboxyl-CoA (R13480). Catalysed by hydroxylacyl dehydrogenase: G4G27_23575.
  (3R)-2-(2-carboxyethyl)-3-methyl-6-oxocyclohex-1-ene-1-carboxyl-CoA <=> 9-Carboxy-6-methyl-3,7-dioxononanoyl-CoA. (3R)-2-(2-carboxyethyl)-3-methyl-6-oxocyclohex-1-ene-1-carboxyl-CoA + H2O <=> 9-Carboxy-6-methyl-3,7-dioxononanoyl-CoA (R13482, EC 4.1.-.-). Catalysed by COCHEA-CoA hydrolase alpha subunit: G4G27_23620.
  9-Carboxy-6-methyl-3,7-dioxononanoyl-CoA <=> 7-Carboxy-4-methyl-5-oxoheptanoyl-CoA. 9-Carboxy-6-methyl-3,7-dioxononanoyl-CoA + CoA <=> 7-Carboxy-4-methyl-5-oxoheptanoyl-CoA + Acetyl-CoA (R13483, EC 2.3.1.16). Catalysed by acetyl-CoA acyltransferase: G4G27_04545.

Modules complete in this genome:
  Pentose phosphate pathway, oxidative phase, glucose-6P => ribulose-5P (M00006)
  Pentose phosphate pathway, non-oxidative phase, fructose-6P => ribose-5P (M00007)
  Entner-Doudoroff pathway, glucose-6P => glyceraldehyde-3P + pyruvate (M00008)
  CAM (Crassulacean acid metabolism), dark (M00168)
